A KEGG organism pathway
Organism: Pseudomonas aeruginosa PAO1 (Prokaryotes > Bacteria > other Gammaproteobacteria > Pseudomonas)
Projected from a reference pathway through KEGG orthologs, so not all of it need apply to this organism.

[Reaction sequence 1]
(1) D-Fructose 6-phosphate => D-Glucosamine 6-phosphate. L-Glutamine + D-Fructose 6-phosphate <=> L-Glutamate + D-Glucosamine 6-phosphate (R00768, EC 2.6.1.16). Catalysed by glutamine---fructose-6-phosphate transaminase (isomerizing): PA3759, glmS (PA5549).
(2) D-Glucosamine 6-phosphate => alpha-D-Glucosamine 1-phosphate. alpha-D-Glucosamine 1-phosphate <=> D-Glucosamine 6-phosphate (R02060, EC 5.4.2.10). Catalysed by phosphoglucosamine mutase: glmM (PA4749).
(3) alpha-D-Glucosamine 1-phosphate => N-Acetyl-alpha-D-glucosamine 1-phosphate. Acetyl-CoA + alpha-D-Glucosamine 1-phosphate <=> CoA + N-Acetyl-alpha-D-glucosamine 1-phosphate (R05332, EC 2.3.1.157). Catalysed by bifunctional UDP-N-acetylglucosamine pyrophosphorylase / glucosamine-1-phosphate N-acetyltransferase: glmU (PA5552).
(4) N-Acetyl-alpha-D-glucosamine 1-phosphate => UDP-N-acetyl-alpha-D-glucosamine. UTP + N-Acetyl-alpha-D-glucosamine 1-phosphate <=> Diphosphate + UDP-N-acetyl-alpha-D-glucosamine (R00416, EC 2.7.7.23). Catalysed by bifunctional UDP-N-acetylglucosamine pyrophosphorylase / glucosamine-1-phosphate N-acetyltransferase: glmU.
(5) UDP-N-acetyl-alpha-D-glucosamine => UDP-N-acetyl-3-(1-carboxyvinyl)-D-glucosamine. Phosphoenolpyruvate + UDP-N-acetyl-alpha-D-glucosamine <=> UDP-N-acetyl-3-(1-carboxyvinyl)-D-glucosamine + Orthophosphate (R00660, EC 2.5.1.7). Catalysed by UDP-N-acetylglucosamine 1-carboxyvinyltransferase: murA (PA4450).
(6) UDP-N-acetyl-3-(1-carboxyvinyl)-D-glucosamine => UDP-N-acetylmuramate. UDP-N-acetylmuramate + NAD+ <=> UDP-N-acetyl-3-(1-carboxyvinyl)-D-glucosamine + NADH + H+ (R03191, EC 1.3.1.98). Catalysed by UDP-N-acetylmuramate dehydrogenase: murB (PA2977). Alternatively: UDP-N-acetylmuramate + NADP+ <=> UDP-N-acetyl-3-(1-carboxyvinyl)-D-glucosamine + NADPH + H+ (R03192, EC 1.3.1.98). Catalysed by UDP-N-acetylmuramate dehydrogenase: murB.

[Reaction sequence 2]
(1) Sedoheptulose 7-phosphate <=> D-glycero-beta-D-manno-Heptose 7-phosphate (R05645, EC 5.3.1.28). Catalysed by D-sedoheptulose 7-phosphate isomerase: PA4425.
(2) D-glycero-beta-D-manno-Heptose 7-phosphate => D-glycero-beta-D-manno-Heptose 1,7-bisphosphate. ATP + D-glycero-beta-D-manno-Heptose 7-phosphate <=> ADP + D-glycero-beta-D-manno-Heptose 1,7-bisphosphate (R05646, EC 2.7.1.167). Catalysed by D-beta-D-heptose 7-phosphate kinase / D-beta-D-heptose 1-phosphate adenosyltransferase: rfaE (PA4996).
(3) D-glycero-beta-D-manno-Heptose 1,7-bisphosphate => D-glycero-beta-D-manno-Heptose 1-phosphate. D-glycero-beta-D-manno-Heptose 1,7-bisphosphate + H2O <=> D-glycero-beta-D-manno-Heptose 1-phosphate + Orthophosphate (R05647, EC 3.1.3.82). Catalysed by D-glycero-D-manno-heptose 1,7-bisphosphate phosphatase: PA0006.
(4) D-glycero-beta-D-manno-Heptose 1-phosphate => ADP-D-glycero-beta-D-manno-heptose. ATP + D-glycero-beta-D-manno-Heptose 1-phosphate <=> Diphosphate + ADP-D-glycero-beta-D-manno-heptose (R05644, EC 2.7.7.70). Catalysed by D-beta-D-heptose 7-phosphate kinase / D-beta-D-heptose 1-phosphate adenosyltransferase: rfaE.
(5) ADP-D-glycero-beta-D-manno-heptose <=> ADP-L-glycero-beta-D-manno-heptose (R05176, EC 5.1.3.20). Catalysed by ADP-L-glycero-D-manno-heptose 6-epimerase: rfaD (PA3337).

[Reaction sequence 3]
(1) UDP-N-acetyl-alpha-D-glucosamine => UDP-N-acetyl-2-amino-2-deoxy-D-glucuronate. UDP-N-acetyl-alpha-D-glucosamine + 2 NAD+ + H2O <=> UDP-N-acetyl-2-amino-2-deoxy-D-glucuronate + 2 NADH + 2 H+ (R00421, EC 1.1.1.136). Catalysed by UDP-N-acetyl-D-glucosamine dehydrogenase: wbpA (PA3159).
(2) UDP-N-acetyl-2-amino-2-deoxy-D-glucuronate => UDP-2-acetamido-2-deoxy-alpha-D-ribo-hex-3-uluronate. UDP-N-acetyl-2-amino-2-deoxy-D-glucuronate + NAD+ <=> UDP-2-acetamido-2-deoxy-alpha-D-ribo-hex-3-uluronate + NADH + H+ (R10140, EC 1.1.1.335). Catalysed by UDP-N-acetyl-2-amino-2-deoxyglucuronate dehydrogenase: wbpB (PA3158).
(3) UDP-2-acetamido-2-deoxy-alpha-D-ribo-hex-3-uluronate => UDP-2-acetamido-3-amino-2,3-dideoxy-alpha-D-glucuronate. UDP-2-acetamido-2-deoxy-alpha-D-ribo-hex-3-uluronate + L-Glutamate <=> UDP-2-acetamido-3-amino-2,3-dideoxy-alpha-D-glucuronate + 2-Oxoglutarate (R10141, EC 2.6.1.98). Catalysed by UDP-2-acetamido-2-deoxy-ribo-hexuluronate aminotransferase: wbpE (PA3155).
(4) UDP-2-acetamido-3-amino-2,3-dideoxy-alpha-D-glucuronate => UDP-2,3-diacetamido-2,3-dideoxy-alpha-D-glucuronate. Acetyl-CoA + UDP-2-acetamido-3-amino-2,3-dideoxy-alpha-D-glucuronate <=> CoA + UDP-2,3-diacetamido-2,3-dideoxy-alpha-D-glucuronate (R10100, EC 2.3.1.201). Catalysed by UDP-2-acetamido-3-amino-2,3-dideoxy-glucuronate N-acetyltransferase: wbpD (PA3156).
(5) UDP-2,3-diacetamido-2,3-dideoxy-alpha-D-glucuronate <=> UDP-2,3-diacetamido-2,3-dideoxy-alpha-D-mannuronate (R09600, EC 5.1.3.23). Catalysed by UDP-GlcNAc3NAcA epimerase: wbpI (PA3148).

[Reaction sequence 4]
(1) D-Ribulose 5-phosphate => D-Arabinose 5-phosphate. D-Arabinose 5-phosphate <=> D-Ribulose 5-phosphate (R01530, EC 5.3.1.13). Catalysed by arabinose-5-phosphate isomerase: PA4457.
(2) D-Arabinose 5-phosphate => 3-Deoxy-D-manno-octulosonate 8-phosphate. 3-Deoxy-D-manno-octulosonate 8-phosphate + Orthophosphate <=> Phosphoenolpyruvate + D-Arabinose 5-phosphate + H2O (R03254, EC 2.5.1.55). Catalysed by 2-dehydro-3-deoxyphosphooctonate aldolase (KDO 8-P synthase): kdsA (PA3636).
(3) 3-Deoxy-D-manno-octulosonate 8-phosphate => 3-Deoxy-D-manno-octulosonate. 3-Deoxy-D-manno-octulosonate 8-phosphate + H2O <=> 3-Deoxy-D-manno-octulosonate + Orthophosphate (R03350, EC 3.1.3.45). Catalysed by 3-deoxy-D-manno-octulosonate 8-phosphate phosphatase (KDO 8-P phosphatase): PA4458.
(4) 3-Deoxy-D-manno-octulosonate => CMP-3-deoxy-D-manno-octulosonate. CTP + 3-Deoxy-D-manno-octulosonate <=> Diphosphate + CMP-3-deoxy-D-manno-octulosonate (R03351, EC 2.7.7.38). Catalysed by 3-deoxy-manno-octulosonate cytidylyltransferase (CMP-KDO synthetase): kdsB (PA2979).

[Reaction sequence 5]
(1) UDP-glucose => UDP-glucuronate. UDP-glucose + H2O + 2 NAD+ <=> UDP-glucuronate + 2 NADH + 2 H+ (R00286, EC 1.1.1.22). Catalysed by UDPglucose 6-dehydrogenase: PA2022, PA3559.
(2) UDP-glucuronate => UDP-L-Ara4O. UDP-glucuronate + NAD+ <=> UDP-L-Ara4O + CO2 + NADH + H+ (R07658, EC 1.1.1.305). Catalysed by UDP-4-amino-4-deoxy-L-arabinose formyltransferase / UDP-glucuronic acid dehydrogenase (UDP-4-keto-hexauronic acid decarboxylating): arnA (PA3554).
(3) UDP-L-Ara4O => UDP-L-Ara4N. UDP-L-Ara4O + L-Glutamate <=> UDP-L-Ara4N + 2-Oxoglutarate (R07659, EC 2.6.1.87). Catalysed by UDP-4-amino-4-deoxy-L-arabinose-oxoglutarate aminotransferase: arnB (PA3552).
(4) UDP-L-Ara4N => UDP-L-Ara4FN. 10-Formyltetrahydrofolate + UDP-L-Ara4N <=> Tetrahydrofolate + UDP-L-Ara4FN (R07660, EC 2.1.2.13). Catalysed by UDP-4-amino-4-deoxy-L-arabinose formyltransferase / UDP-glucuronic acid dehydrogenase (UDP-4-keto-hexauronic acid decarboxylating): arnA.
(5) UDP-L-Ara4FN => Undecaprenyl phosphate alpha-L-Ara4FN. UDP-L-Ara4FN + di-trans,poly-cis-Undecaprenyl phosphate <=> Undecaprenyl phosphate alpha-L-Ara4FN + UDP (R07661, EC 2.4.2.53). Catalysed by undecaprenyl-phosphate 4-deoxy-4-formamido-L-arabinose transferase: arnC (PA3553).
(6) Undecaprenyl phosphate alpha-L-Ara4FN => Undecaprenyl phosphate alpha-L-Ara4N. Undecaprenyl phosphate alpha-L-Ara4FN + H2O <=> Undecaprenyl phosphate alpha-L-Ara4N + Formate (R07662, EC 3.5.1.-). Catalysed by undecaprenyl phosphate-alpha-L-ara4FN deformylase: arnD (PA3555).

[Reaction sequence 6]
(1) D-Glucose 1-phosphate => dTDP-glucose. dTTP + D-Glucose 1-phosphate <=> Diphosphate + dTDP-glucose (R02328, EC 2.7.7.24). Catalysed by glucose-1-phosphate thymidylyltransferase: rmlA (PA5163).
(2) dTDP-glucose => dTDP-4-oxo-6-deoxy-D-glucose. dTDP-glucose <=> dTDP-4-oxo-6-deoxy-D-glucose + H2O (R06513, EC 4.2.1.46). Catalysed by dTDP-glucose 4,6-dehydratase: rmlB (PA5161).
(3) dTDP-4-oxo-6-deoxy-D-glucose <=> dTDP-4-dehydro-beta-L-rhamnose (R06514, EC 5.1.3.13). Catalysed by dTDP-4-dehydrorhamnose 3,5-epimerase: rmlC (PA5164).
(4) dTDP-4-dehydro-beta-L-rhamnose => dTDP-L-rhamnose. dTDP-L-rhamnose + NADP+ <=> dTDP-4-dehydro-beta-L-rhamnose + NADPH + H+ (R02777, EC 1.1.1.133). Catalysed by dTDP-4-dehydrorhamnose reductase: PA4069, rmlD (PA5162).

[Reaction sequence 7]
(1) 1,6-Anhydro-N-acetyl-beta-muramate => N-Acetylmuramic acid 6-phosphate. ATP + 1,6-Anhydro-N-acetyl-beta-muramate + H2O <=> ADP + N-Acetylmuramic acid 6-phosphate (R12755, EC 2.7.1.170). Catalysed by anhydro-N-acetylmuramic acid kinase: PA0666.
(2) N-Acetylmuramic acid 6-phosphate => N-Acetylmuramate. N-Acetylmuramic acid 6-phosphate + H2O <=> N-Acetylmuramate + Orthophosphate (R11785, EC 3.1.3.105). Catalysed by N-acetyl-D-muramate 6-phosphate phosphatase: PA3172.
(3) N-Acetylmuramate => N-Acetylmuramic acid alpha-1-phosphate. N-Acetylmuramate + ATP <=> N-Acetylmuramic acid alpha-1-phosphate + ADP (R11024, EC 2.7.1.221). Catalysed by N-acetylmuramate 1-kinase: PA0596.
(4) N-Acetylmuramic acid alpha-1-phosphate => UDP-N-acetylmuramate. N-Acetylmuramic acid alpha-1-phosphate + UTP <=> UDP-N-acetylmuramate + Diphosphate (R11025, EC 2.7.7.99). Catalysed by N-acetyl-alpha-D-muramate 1-phosphate uridylyltransferase: PA0597.

[Reaction sequence 8]
(1) alpha-D-Glucose => alpha-D-Glucose 6-phosphate. ATP + alpha-D-Glucose <=> ADP + alpha-D-Glucose 6-phosphate (R01786, EC 2.7.1.2). Catalysed by glucokinase: glk (PA3193).
(2) alpha-D-Glucose 6-phosphate => D-Glucose 1-phosphate. D-Glucose 1-phosphate <=> alpha-D-Glucose 6-phosphate (R00959, EC 5.4.2.2). Catalysed by phosphomannomutase / phosphoglucomutase: algC (PA5322).
(3) D-Glucose 1-phosphate => UDP-glucose. UTP + D-Glucose 1-phosphate <=> Diphosphate + UDP-glucose (R00289, EC 2.7.7.9). Catalysed by UTP--glucose-1-phosphate uridylyltransferase: galU (PA2023).

[Reaction sequence 9]
(1) D-Fructose 6-phosphate <=> D-Mannose 6-phosphate. D-Mannose 6-phosphate <=> D-Fructose 6-phosphate (R00772, EC 5.3.1.8). Catalysed by mannose-1-phosphate guanylyltransferase / mannose-6-phosphate isomerase: pslB (PA2232), algA (PA3551), wbpW (PA5452).
(2) D-Mannose 6-phosphate <=> D-Mannose 1-phosphate (R01818, EC 5.4.2.8). Catalysed by phosphomannomutase / phosphoglucomutase: algC.
(3) D-Mannose 1-phosphate => GDP-mannose. GTP + D-Mannose 1-phosphate <=> Diphosphate + GDP-mannose (R00885, EC 2.7.7.13). Catalysed by mannose-1-phosphate guanylyltransferase / mannose-6-phosphate isomerase: pslB, algA, wbpW.

[Reaction sequence 10]
(1) GDP-mannose => GDP-4-dehydro-6-deoxy-D-mannose. GDP-mannose <=> GDP-4-dehydro-6-deoxy-D-mannose + H2O (R00888, EC 4.2.1.47). Catalysed by GDPmannose 4,6-dehydratase: gmd (PA5453).
(2) GDP-4-dehydro-6-deoxy-D-mannose => GDP-6-deoxy-D-mannose. GDP-6-deoxy-D-mannose + NAD+ <=> GDP-4-dehydro-6-deoxy-D-mannose + NADH + H+ (R03397, EC 1.1.1.281). Catalysed by GDP-4-dehydro-6-deoxy-D-mannose reductase: rmd (PA5454). Alternatively: GDP-6-deoxy-D-mannose + NADP+ <=> GDP-4-dehydro-6-deoxy-D-mannose + NADPH + H+ (R03399, EC 1.1.1.281). Catalysed by GDP-4-dehydro-6-deoxy-D-mannose reductase: rmd.

[Reaction sequence 11]
(1) UDP-N-acetyl-alpha-D-glucosamine => UDP-2-acetamido-4-dehydro-2,6-dideoxyglucose. UDP-N-acetyl-alpha-D-glucosamine <=> UDP-2-acetamido-4-dehydro-2,6-dideoxyglucose + H2O (R10266, EC 4.2.1.135). Catalysed by UDP-N-acetylglucosamine 4,6-dehydratase: wbpM (PA3141).
(2) UDP-2-acetamido-4-dehydro-2,6-dideoxyglucose <=> UDP-2-acetamido-2,6-dideoxy-alpha-D-galactose (R12555). Catalysed by UDP-4-keto-D-FucNAc 4-reductase: wbpK (PA3146).

[Reaction sequence 12 (genes listed for only part of it)]
(1) Sedoheptulose 7-phosphate <=> D-glycero-alpha-D-manno-Heptose 7-phosphate (R09769, EC 5.3.1.28). Catalysed by D-sedoheptulose 7-phosphate isomerase: PA4425.
(2) D-glycero-alpha-D-manno-Heptose 7-phosphate => D-glycero-alpha-D-manno-Heptose 1,7-bisphosphate. Reaction R09770. No gene is listed for this step.
(3) D-glycero-alpha-D-manno-Heptose 1,7-bisphosphate => D-glycero-alpha-D-manno-Heptose 1-phosphate. D-glycero-alpha-D-manno-Heptose 1,7-bisphosphate + H2O <=> D-glycero-alpha-D-manno-Heptose 1-phosphate + Orthophosphate (R09771, EC 3.1.3.83). Catalysed by D-glycero-D-manno-heptose 1,7-bisphosphate phosphatase: PA0006.
(4) D-glycero-alpha-D-manno-Heptose 1-phosphate => GDP-D-glycero-alpha-D-manno-heptose. Reaction R09772. No gene is listed for this step.

[Further reactions]
* CDP-4-dehydro-6-deoxy-D-glucose => CDP-4-dehydro-3,6-dideoxy-D-glucose. CDP-4-dehydro-3,6-dideoxy-D-glucose + NAD+ + H2O <=> CDP-4-dehydro-6-deoxy-D-glucose + NADH + H+ (R03391, EC 1.17.1.1). Catalysed by CDP-4-dehydro-6-deoxyglucose reductase, E3: PA5236.
* CDP-4-dehydro-6-deoxy-D-glucose => CDP-4-dehydro-3,6-dideoxy-D-glucose. CDP-4-dehydro-3,6-dideoxy-D-glucose + NADP+ + H2O <=> CDP-4-dehydro-6-deoxy-D-glucose + NADPH + H+ (R03392, EC 1.17.1.1). Catalysed by CDP-4-dehydro-6-deoxyglucose reductase, E3: PA5236.
* UDP-glucose <=> UDP-alpha-D-galactose (R00291, EC 5.1.3.2). Catalysed by UDP-glucose 4-epimerase: galE (PA1384), PA4068.
* UDP-2,3-diacetamido-2,3-dideoxy-alpha-D-mannuronate <=> UDP-2,3-dideoxy-2-acetamido-3-acetamidino-alpha-D-mannuronic acid (R12586). Catalysed by aminotransferase: wbpG (PA3150).
* GDP-mannose => GDP-D-mannuronate. GDP-mannose + H2O + 2 NAD+ <=> GDP-D-mannuronate + 2 NADH + 2 H+ (R00880, EC 1.1.1.132). Catalysed by GDP-mannose 6-dehydrogenase: algD (PA3540).
* alpha-D-Glucose 6-phosphate <=> D-Fructose 6-phosphate (R13199, EC 5.3.1.9). Catalysed by glucose-6-phosphate isomerase: pgi (PA4732).
* N-Acetyl-D-glucosamine => N-Acetyl-alpha-D-glucosamine 1-phosphate. N-Acetyl-D-glucosamine + ATP <=> N-Acetyl-alpha-D-glucosamine 1-phosphate + ADP (R08968, EC 2.7.1.162, 2.7.1.-). Catalysed by N-acetylmuramate 1-kinase: PA0596.
* D-Fructose => D-Fructose 6-phosphate. ATP + D-Fructose <=> ADP + D-Fructose 6-phosphate (R00760, EC 2.7.1.4). Catalysed by fructokinase: mtlZ (PA2344).

This pathway is Biosynthesis of nucleotide sugars - Pseudomonas aeruginosa PAO1.
KEGG pathway pae01250
Class: Pathway map

[Modules complete in this genome]
* CMP-KDO biosynthesis, ribulose-5P => CMP-KDO (M00063)
* ADP-LDmanHep biosynthesis, sedoheptulose-7P => ADP-LDmanHep (M00064)
* UDP-Glc biosynthesis, Glc => UDP-Glc (M00549)
* Und-P-alpha-L-Ara4N biosynthesis, UDP-Glc => UDP-L-Ara4FN => Und-P-alpha-L-Ara4N (M00761)
* dTDP-L-Rha biosynthesis, Glc-1P => dTDP-L-Rha (M00793)
* UDP-GlcNAc biosynthesis, prokaryotes, Fru-6P => UDP-GlcNAc (M00909)
* UDP-MurNAc biosynthesis, Fru-6P => UDP-MurNAc (M00995)
* UDP-D-FucNAc biosynthesis, UDP-GlcNAc => UDP-D-FucNAc (M01032)
* UDP-ManNAc3NAcA biosynthesis, UDP-GlcNAc => UDP-ManNAc3NAcA (M01035)
* UDP-MurNAc biosynthesis, anhMurNAc => UDP-MurNAc (M00996)
* GDP-Man biosynthesis, Fru-6P => GDP-Man (M01000)
* GDP-D-Rha biosynthesis, GDP-Man => GDP-D-Rha (M01018)
